Bacterial chemotaxis - Burkholderia pseudomallei MSHR305
KEGG pathway bpse02030
Organism: Burkholderia pseudomallei MSHR305 (Prokaryotes > Bacteria > Betaproteobacteria > Burkholderia)
The steps and any description are KEGG's general ones. This genome's genes are matched to them by orthology.
Class: Cellular Processes > Cell motility

[Interactions and regulation (reference wiring, genes placed by orthology)]
* BDL_2069 [cheA]/BDL_5967 [cheA] activates cheY/BDL_2068 [cheY]/BDL_5966 [cheY] and cheB2/BDL_2074 [cheB]/BDL_5972 [cheB] by phosphorylation.
* cheB2/BDL_2074 [cheB]/BDL_5972 [cheB] activates and inhibits tar group (tar, BDL_1516 [mcp], BDL_2036 [mcp], BDL_252 [mcp], BDL_3123 [mcp], BDL_3688 [mcp], BDL_3967 [mcp], BDL_4504 [mcp], BDL_511 [mcp], BDL_5334 [mcp], BDL_5349 [mcp], BDL_5484 [mcp], BDL_5969 [mcp], BDL_6096 [mcp], BDL_1661 [tsr], BDL_2071 [tsr], BDL_356 [tsr], BDL_4222 [tsr]) and BDL_1298 [aer]/BDL_6172 [aer] by demethylation.
* BDL_1298 [aer]/BDL_6172 [aer] activates the complex of BDL_2070 [cheW]/BDL_251 [cheW]/BDL_5968 [cheW] + BDL_2069 [cheA]/BDL_5967 [cheA].
* tar group activates the complex of BDL_2070 [cheW]/BDL_251 [cheW]/BDL_5968 [cheW] + BDL_2069 [cheA]/BDL_5967 [cheA].
* cheY/BDL_2068 [cheY]/BDL_5966 [cheY] acts indirectly on the complex of fliN + fliM/BDL_5980 [fliM] + fliG/BDL_5984 [fliG].
* cheY/BDL_2068 [cheY]/BDL_5966 [cheY] dissociates from BDL_4100 [cheC]/BDL_5822 [cheC].
* BDL_4100 [cheC]/BDL_5822 [cheC] binds BDL_2073 [cheD]/BDL_5971 [cheD].
* BDL_2073 [cheD]/BDL_5971 [cheD] activates tar group and BDL_1298 [aer]/BDL_6172 [aer].
* The complex of fliN + fliM/BDL_5980 [fliM] + fliG/BDL_5984 [fliG] acts indirectly on the complex of motA + BDL_2067 [motB]/BDL_5965 [motB].
* BDL_2072 [cheR]/BDL_5970 [cheR] activates and inhibits tar group and BDL_1298 [aer]/BDL_6172 [aer] by methylation.
* cheZ inhibits cheY/BDL_2068 [cheY]/BDL_5966 [cheY] by dephosphorylation.
* fliN inhibits cheY/BDL_2068 [cheY]/BDL_5966 [cheY] by dephosphorylation.
* D-Ribose activates BDL_318 [rbsB] group (BDL_318 [rbsB], BDL_361 [rbsB], BDL_4068 [rbsB], BDL_4328 [rbsB], BDL_6030 [rbsB]).
* Dipeptide activates BDL_1606 [dppA]/BDL_1739 [dppA].
* Serine activates BDL_1661 [tsr] group (tar, BDL_1661 [tsr], BDL_2071 [tsr], BDL_356 [tsr], BDL_4222 [tsr]).
* BDL_1661 [tsr] group activates the complex of BDL_2070 [cheW]/BDL_251 [cheW]/BDL_5968 [cheW] + BDL_2069 [cheA]/BDL_5967 [cheA].

[Genes]
* BDL_1516: methyl-accepting chemotaxis (MCP) signaling domain protein [K03406]
* BDL_2036: methyl-accepting chemotaxis (MCP) signaling domain protein [K03406]
* BDL_252: methyl-accepting chemotaxis (MCP) signaling domain protein [K03406]
* BDL_3123: methyl-accepting chemotaxis (MCP) signaling domain protein [K03406]
* BDL_3688: hypothetical protein [K03406]
* BDL_3967: methyl-accepting chemotaxis (MCP) signaling domain protein [K03406]
* BDL_4504: methyl-accepting chemotaxis (MCP) signaling domain protein [K03406]
* BDL_511: methyl-accepting chemotaxis (MCP) signaling domain protein [K03406]
* BDL_5334: methyl-accepting chemotaxis (MCP) signaling domain protein [K03406]
* BDL_5349: methyl-accepting chemotaxis (MCP) signaling domain protein [K03406]
* BDL_5484: methyl-accepting chemotaxis (MCP) signaling domain protein [K03406]
* BDL_5969: methyl-accepting chemotaxis (MCP) signaling domain protein [K03406]
* BDL_6096: methyl-accepting chemotaxis (MCP) signaling domain protein [K03406]
* BDL_1661: hypothetical protein [K05874]
* BDL_2071: hypothetical protein [K05874]
* BDL_356: hypothetical protein [K05874]
* BDL_4222: methyl-accepting chemotaxis (MCP) signaling domain protein [K05874]
* tar (BDL_6108): methyl-accepting chemotaxis protein II [K05874]
* BDL_1298: sensory box protein [K03776]
* BDL_6172: sensory box protein [K03776]
* BDL_318: periplasmic binding s and sugar binding domain of LacI family protein [K10439]
* BDL_361: periplasmic binding s and sugar binding domain of LacI family protein [K10439]
* BDL_4068: periplasmic binding s and sugar binding domain of LacI family protein [K10439]
* BDL_4328: ABC sugar (Ribose) transporter, periplasmic substrate-binding subunit [K10439]
* BDL_6030: periplasmic binding s and sugar binding domain of LacI family protein [K10439]
* BDL_1606: bacterial extracellular solute-binding, 5 Middle family protein [K12368]
* BDL_1739: bacterial extracellular solute-binding, 5 Middle family protein [K12368]
* BDL_2069: cheW-like domain protein [K03407; EC 2.7.13.3]
* BDL_5967: cheW-like domain protein [K03407; EC 2.7.13.3]
* BDL_2070: cheW-like domain protein [K03408]
* BDL_251: cheW-like domain protein [K03408]
* BDL_5968: cheW-like domain protein [K03408]
* BDL_2068: response regulator [K03413]
* cheY (BDL_2075): chemotaxis protein CheY [K03413]
* BDL_5966: response regulator [K03413]
* BDL_4100: cheC-like family protein [K03410]
* BDL_5822: cheC-like family protein [K03410]
* cheZ (BDL_2076): protein phosphatase CheZ [K03414]
* BDL_2074: cheB methylesterase family protein [K03412; EC 3.1.1.61, 3.5.1.44]
* BDL_5972: cheB methylesterase family protein [K03412; EC 3.1.1.61, 3.5.1.44]
* cheB2 (BDL_5973): response regulator [K03412; EC 3.1.1.61, 3.5.1.44]
* BDL_2073: cheD chemotactic sensory transduction family protein [K03411; EC 3.5.1.44]
* BDL_5971: cheD chemotactic sensory transduction family protein [K03411; EC 3.5.1.44]
* BDL_2072: cheR methyltransferase, all-alpha domain protein [K00575; EC 2.1.1.80]
* BDL_5970: methyltransferase domain protein [K00575; EC 2.1.1.80]
* fliG (BDL_1759): flagellar motor switch protein FliG [K02410]
* BDL_5984: hypothetical protein [K02410]
* fliM (BDL_1917): flagellar motor switch protein FliM [K02416]
* BDL_5980: surface presentation of antigens family protein [K02416]
* fliN (BDL_1916): flagellar motor switch protein FliN [K02417]
* fliN (BDL_5979): flagellar motor switch protein FliN [K02417]
* motA (BDL_2066): flagellar motor stator protein MotA [K02556]
* motA (BDL_5964): flagellar motor stator protein MotA [K02556]
* BDL_2067: membrane MotB of proton-channel complex MotA/MotB family protein [K02557]
* BDL_5965: membrane MotB of proton-channel complex MotA/MotB family protein [K02557]
